Lactobacillus plantarum strain RI-265 (Tjmoutinho/Lactobacillus): Glyoxylate and dicarboxylate metabolism
Organism: Lactiplantibacillus plantarum
8 reactions and 7 genes.
The model file names no subsystems; reactions are grouped by the subsystem or pathway that their identifiers have in BiGG, VMH, KEGG or MetaCyc, so a group may be only a fragment of its pathway.

- NAD + Glycerate ⇌ NADH + H+ + Tartronate semialdehyde in the cytosol. (R)-Glycerate:NAD+ oxidoreductase (EC 1.1.1.60), encoded by 1590_._622_._peg_._185 or 1590_._622_._peg_._185.
- NADP + Glycerate ⇌ NADPH + H+ + Tartronate semialdehyde in the cytosol. (R)-Glycerate:NADP+ oxidoreductase (EC 1.1.1.60), encoded by 1590_._622_._peg_._185 or 1590_._622_._peg_._185.
- Tartrate → H2O + Oxaloacetate in the cytosol. (R,R)-tartrate hydro-lyase (oxaloacetate-forming) (EC 4.2.1.32), encoded by 1590_._622_._peg_._524 or 1590_._622_._peg_._525.
- NADP + Glycolate ⇌ NADPH + Glyoxalate + H+ in the cytosol. Glycolate:NADP+ oxidoreductase (EC 1.1.1.26, 1.1.1.79), encoded by 1590_._622_._peg_._1008 and 1590_._622_._peg_._1008.
- NAD + Glycolate ⇌ NADH + Glyoxalate + H+ in the cytosol. Glycolate:NAD+ oxidoreductase (EC 1.1.1.26, 1.1.1.29, 1.1.99.14), encoded by (1590_._622_._peg_._1008 and 1590_._622_._peg_._1008) or 1590_._622_._peg_._1008.
- 4-Hydroxy-2-oxoglutarate ⇌ Pyruvate + Glyoxalate in the cytosol. 4-hydroxy-2-oxoglutarate glyoxylate-lyase (pyruvate-forming) (EC 4.1.3.16, 4.1.3.42), encoded by (1590_._622_._peg_._1945 and 1590_._622_._peg_._1945) or 1590_._622_._peg_._1945.
- NAD + Glycine + Tetrahydrofolate ⇌ NADH + CO2 + NH3 + 5-10-Methylenetetrahydrofolate in the cytosol. glycine synthase (EC 1.4.4.2, 1.8.1.4, 2.1.2.10), encoded by 1590_._622_._peg_._2613.
- H+ + Hydroxypyruvate ⇌ CO2 + Glycolaldehyde in the cytosol. hydroxypyruvate carboxy-lyase (glycolaldehyde-forming) (EC 4.1.1.40), encoded by 1590_._622_._peg_._2111.

Genes: 1590_._622_._peg_._185, 1590_._622_._peg_._524, 1590_._622_._peg_._525, 1590_._622_._peg_._1008, 1590_._622_._peg_._2613, 1590_._622_._peg_._1945, 1590_._622_._peg_._2111